Nucleotide interconversion in Enterococcus faecalis 1448E03
Subsystem of AGORA2 Enterococcus faecalis 1448E03, a genome-scale metabolic model of Enterococcus faecalis 1448E03, version 2.01. It holds 65 reactions and 34 genes.

- 2,3-cyclic UMP(1-) + H2O => 3-UMP(2-) + H+ in the cytosol. 2,3-Cyclic UMP 3-nucleotidohydrolase (EC 3.1.4.16), encoded by Q9G_RS15695.
- 2,3-Cyclic CMP + H2O => 3-cmp + H+ in the cytosol. 2,3-Cyclic CMP 3-nucleotidohydrolase (EC 3.1.4.16), encoded by Q9G_RS15695.
- 2,3-Cyclic AMP + H2O => 3-AMP(2-) + H+ in the cytosol. 2,3-Cyclic AMP 3-nucleotidohydrolase (EC 3.1.4.16), encoded by Q9G_RS15695.
- 2,3-Cyclic GMP + H2O => 3-GMP + H+ in the cytosol. 2,3-Cyclic GMP 3-nucleotidohydrolase (EC 3.1.4.16), encoded by Q9G_RS15695.
- AMP + ATP <=> 2 ADP in the cytosol. Adenylate Kinase (EC 2.7.4.3), encoded by 1151193.3.249_17.peg.
- AMP + triphosphate(5-) <=> ADP + Diphosphate in the cytosol. adenylate kinase (Inorganic triphosphate) (EC 2.7.4.3), encoded by Q9G_RS04590.
- AMP + GTP <=> ADP + GDP in the cytosol. Adentylate Kinase (GTP) (EC 2.7.4.10, 2.7.4.4), encoded by 1151193.3.249_17.peg.
- ATP => 3,5-cyclic AMP(1-) + Diphosphate in the cytosol. Adenylate Cyclase (EC 4.6.1.1), encoded by Q9G_RS14865 or Q9G_RS14865.
- ADPribose + H2O => AMP + 2 H+ + alpha-D-Ribose 5-phosphate in the cytosol. ADPribose Diphosphatase (EC 3.6.1.13), encoded by Q9G_RS14985.
- H2O + adenosine 3,5-bismonophosphate(4-) => AMP + phosphate in the cytosol. 3, 5-Bisphosphate Nucleotidase (EC 3.1.3.7, 3.1.3.97), no gene assigned.
- ATP + Cytidine => ADP + CMP + H+ in the cytosol. ATPcytidine 5-Phosphotransferase (EC 2.7.1.213, 2.7.1.48), encoded by Q9G_RS07360.
- Cytidine + GTP => CMP + GDP + H+ in the cytosol. cytidine kinase (GTP) (EC 2.7.1.213, 2.7.1.48), encoded by Q9G_RS07360.
- ATP + CMP <=> ADP + CDP in the cytosol. Cytidylate Kinase (CMP) (EC 2.7.4.14, 2.7.4.25), encoded by Q9G_RS10720.
- AMP + CTP <=> ADP + CDP in the cytosol. adenylate kinase (CTP), encoded by 1151193.3.249_17.peg.
- ATP + CDP <=> ADP + CTP in the cytosol. Nucleoside-Diphosphate Kinase (ATP:CDP) (EC 2.7.4.6), encoded by Q9G_RS08470.
- CTP + Reduced thioredoxin => dCTP + H2O + Oxidized thioredoxin in the cytosol. ribonucleoside-triphosphate reductase (CTP) (EC 1.17.4.2), encoded by Q9G_RS15240.
- AMP + dCTP <=> ADP + dCDP in the cytosol. adenylate kinase (dCTP), encoded by 1151193.3.249_17.peg.
- ATP + dCMP <=> ADP + dCDP in the cytosol. Cytidylate Kinase (dCMP) (EC 2.7.4.13, 2.7.4.14, 2.7.4.25), encoded by Q9G_RS10720.
- ATP + dCDP <=> ADP + dCTP in the cytosol. Nucleoside-Diphosphate Kinase (ATP:dCDP) (EC 2.7.4.6), encoded by Q9G_RS08470.
- CDP + Reduced thioredoxin => dCDP + H2O + Oxidized thioredoxin in the cytosol. Ribonucleoside-Diphosphate Reductase (CDP) (EC 1.17.4.1), encoded by Q9G_RS05625 and (Q9G_RS05635 or Q9G_RS10420) and Q9G_RS05630.
- 2-deoxyadenosine + H2O + H+ => Deoxyinosine + Ammonium in the cytosol. Deoxyadenosine Deaminase (EC 3.5.4.4), encoded by Q9G_RS04340.
- ATP + 2-deoxyadenosine => ADP + dAMP(2-) + H+ in the cytosol. Deoxyadenosine Kinase (EC 2.7.1.145, 2.7.1.74, 2.7.1.76), encoded by Q9G_RS06995 and Q9G_RS06995.
- ATP + dAMP(2-) <=> ADP + dADP in the cytosol. ATP:AMP Phosphotransferase Ec:2.7.4.11, encoded by Q9G_RS04590.
- AMP + dATP <=> ADP + dADP in the cytosol. adenylate kinase (dATP), encoded by 1151193.3.249_17.peg.
- dATP + GMP <=> dADP + GDP in the cytosol. guanylate kinase (GMPdATP) (EC 2.7.4.8), encoded by Q9G_RS16655 or Q9G_RS14520.
- ATP + dADP <=> ADP + dATP in the cytosol. Nucleoside-Diphosphate Kinase (ATP:dADP) (EC 2.7.4.6), encoded by Q9G_RS08470.
- ATP + Deoxyuridine => ADP + dUMP + H+ in the cytosol. Deoxyuridine Kinase (ATP:Deoxyuridine) (EC 2.7.1.145, 2.7.1.21), encoded by Q9G_RS14330.
- dUMP + 5,10-Methylenetetrahydrofolate => 7,8-Dihydrofolate + dTMP in the cytosol. Thymidylate Synthase (EC 2.1.1.45), encoded by 1151193.3.1447_20.peg.
- ATP + dTMP => ADP + dTDP in the cytosol. DTMP Kinase (EC 2.7.4.12, 2.7.4.13, 2.7.4.9), encoded by Q9G_RS15290.
- AMP + dTTP <=> ADP + dTDP in the cytosol. adenylate kinase (dTTP), encoded by 1151193.3.249_17.peg.
- ATP + dTDP <=> ADP + dTTP in the cytosol. Nucleoside-Diphosphate Kinase (ATP:dTDP) (EC 2.7.4.6), encoded by Q9G_RS08470.
- Deoxyuridine + phosphate <=> 2-Deoxy-D-ribose 1-phosphate + uracil in the cytosol. Deoxyuridine Phosphorylase (EC 2.4.2.1, 2.4.2.2, 2.4.2.3, 2.4.2.4), encoded by (Q9G_RS04400 or Q9G_RS04405) or Q9G_RS04350.
- Guanosine + H2O => Guanine + D-ribose in the cytosol. Guanosine ribohydrolase (EC 3.2.2.1), encoded by Q9G_RS12250.
- H2O + Inosine => Hypoxanthine + D-ribose in the cytosol. Inosine hydrolase (EC 3.2.2.8), encoded by Q9G_RS12250.
- H2O + Hypoxanthine + NAD+ => H+ + NADH + Xanthine in the cytosol. hypoxanthine dehydrogenase (EC 1.17.1.4), encoded by Q9G_RS14400 or Q9G_RS14400.
- phosphate + xanthosine <=> alpha-D-Ribose 1-phosphate + Xanthine in the cytosol. Purine-Nucleoside Phosphorylase (Xanthosine) (EC 2.4.2.-, 2.4.2.1), encoded by Q9G_RS04400 or Q9G_RS04405.
- Adenosine + phosphate <=> Adenine + alpha-D-Ribose 1-phosphate in the cytosol. Purine-Nucleoside Phosphorylase (Adenosine) (EC 2.4.2.1), encoded by Q9G_RS04400 or Q9G_RS04405.
- Adenine + H2O + H+ => Hypoxanthine + Ammonium in the cytosol. adenine deaminase (EC 3.5.4.2), encoded by Q9G_RS09445.
- ATP + GDP <=> ADP + GTP in the cytosol. Nucleoside-Diphosphate Kinase (ATP:GDP) (EC 2.7.4.6), encoded by Q9G_RS08470.
- ATP + UDP <=> ADP + UTP in the cytosol. Nucleoside-Diphosphate Kinase (ATP:UDP) (EC 2.7.4.6), encoded by 1151193.3.987_16.peg.
- ATP + Ammonium + UTP => ADP + CTP + 2 H+ + phosphate in the cytosol. CTP Synthase (NH3) (EC 6.3.4.2), encoded by Q9G_RS09080.
- Cytidine + UTP => CMP + H+ + UDP in the cytosol. UTPcytidine 5-phosphotransferase (EC 2.7.1.48), encoded by Q9G_RS07360.
- Reduced thioredoxin + UTP => dUTP + H2O + Oxidized thioredoxin in the cytosol. ribonucleoside-triphosphate reductase (UTP) (EC 1.17.4.2), encoded by Q9G_RS15240.
- AMP + dUTP <=> ADP + dUDP in the cytosol. adenylate kinase (dUTP), encoded by 1151193.3.249_17.peg.
- ATP + dUDP <=> ADP + dUTP in the cytosol. Nucleoside-Diphosphate Kinase (ATP:dUDP) (EC 2.7.4.6), encoded by Q9G_RS08470.
- AMP + UTP <=> ADP + UDP in the cytosol. Uridine triphosphate:AMP phosphotransferase (EC 2.7.4.10), encoded by 1151193.3.249_17.peg.
- ADP + Reduced thioredoxin => dADP + H2O + Oxidized thioredoxin in the cytosol. Ribonucleoside-Diphosphate Reductase (ADP) (EC 1.17.4.1), encoded by Q9G_RS05625 and Q9G_RS05630 and (Q9G_RS10420 or Q9G_RS05635).
- GDP + Reduced thioredoxin => dGDP + H2O + Oxidized thioredoxin in the cytosol. Ribonucleoside-Diphosphate Reductase (GDP) (EC 1.17.4.1), encoded by Q9G_RS05625 and (Q9G_RS05635 or Q9G_RS10420) and Q9G_RS05630.
- AMP + dGTP <=> ADP + dGDP in the cytosol. adenylate kinase (dGTP), encoded by 1151193.3.249_17.peg.
- ATP + dGMP <=> ADP + dGDP in the cytosol. Deoxyguanylate Kinase (dGMP:ATP) (EC 2.7.4.12, 2.7.4.13, 2.7.4.8), encoded by Q9G_RS16655 or Q9G_RS14520.
- ATP + dGDP <=> ADP + dGTP in the cytosol. Nucleoside-Diphosphate Kinase (ATP:dGDP) (EC 2.7.4.6), encoded by Q9G_RS08470.
- Reduced thioredoxin + UDP => dUDP + H2O + Oxidized thioredoxin in the cytosol. Ribonucleoside-Diphosphate Reductase (UDP) (EC 1.17.4.1), encoded by Q9G_RS05625 and (Q9G_RS10420 or Q9G_RS05635) and Q9G_RS05630.
- ATP + Reduced thioredoxin => dATP + H2O + Oxidized thioredoxin in the cytosol. ribonucleoside-triphosphate reductase (ATP) (EC 1.17.4.2), encoded by Q9G_RS15240.
- GTP + Reduced thioredoxin => dGTP + H2O + Oxidized thioredoxin in the cytosol. ribonucleoside-triphosphate reductase (GTP) (EC 1.17.4.2), encoded by Q9G_RS15240.
- ATP + Thymidine => ADP + dTMP + H+ in the cytosol. Thymidine Kinase (ATP:Thymidine) (EC 2.7.1.145, 2.7.1.21), encoded by Q9G_RS14330.
- ATP + UMP => ADP + UDP in the cytosol. uridylate kinase (UMP) (EC 2.7.4.22), encoded by 1151193.3.2016_15.peg.
- H2O + xanthosine => D-ribose + Xanthine in the cytosol. Xanthosine hydrolase (EC 3.2.2.8), encoded by Q9G_RS12250.
- ATP + Deoxyguanosine => ADP + dGMP + H+ in the cytosol. ATP:Deoxyguanosine 5-Phosphotransferase (EC 2.7.1.113), encoded by Q9G_RS06995 and Q9G_RS06995.
- L-aspartate + GTP + IMP => N6-(1,2-Dicarboxyethyl)-AMP + GDP + 2 H+ + phosphate in the cytosol. Adenylosuccinate Synthase (EC 6.3.4.4), encoded by 1151193.3.58.peg.
- Cytidine + ITP(3-) => CMP + H+ + IDP(3-) in the cytosol. ITPcytidine 5-phosphotransferase (EC 2.7.4.14), encoded by Q9G_RS10720.
- ATP + IDP(3-) <=> ADP + ITP(3-) in the cytosol. Nucleoside-Diphosphate Kinase (ATP:IDP) (EC 2.7.4.6), encoded by Q9G_RS08470.
- ATP + GMP <=> ADP + GDP in the cytosol. Guanylate Kinase (GMP:ATP) (EC 2.7.4.8), encoded by Q9G_RS16655 or Q9G_RS14520.
- GMP + 2 H+ + NADPH => IMP + NADP+ + Ammonium in the cytosol. GMP Reductase (EC 1.7.1.7), encoded by 1151193.3.2045.peg.
- H2O + IMP + NAD+ => H+ + NADH + Xanthosine 5-phosphate in the cytosol. IMP Dehydrogenase (EC 1.1.1.205), encoded by 1151193.3.1735_19.peg or 1151193.3.194_19.peg.
- ATP + L-glutamine + H2O + Xanthosine 5-phosphate => AMP + L-glutamate + GMP + 2 H+ + Diphosphate in the cytosol. GMP Synthase (EC 6.3.5.2), encoded by 1151193.3.4_17.peg.